One subsystem of Andres (Talon-Jost/SynCom), a genome-scale metabolic model of an organism or community that the file does not name: 10 reactions and 5 genes.

reaction | equation | compartment | EC | gene rule | PMID
alpha-D-Glucose 1-phosphate 1,6-phosphomutase | Glucose-1-phosphate <-> D-glucose-6-phosphate | cytosol | 5.4.2.2, 2.7.5.1 | gnl_DSMZ_unitig_0_quiver_consensus_6865532_6866815 | -
D-Ribose 1,5-phosphomutase | Ribose 1-phosphate <-> ribose-5-phosphate | cytosol | 5.4.2.2, 2.7.5.1 | gnl_DSMZ_unitig_0_quiver_consensus_6865532_6866815 | -
dTTP:alpha-D-glucose-1-phosphate thymidylyltransferase | Glucose-1-phosphate + TTP <-> PPi + dTDPglucose | cytosol | 2.7.7.24 | gnl_DSMZ_unitig_0_quiver_consensus_374879_374007 | -
dTDPglucose 4,6-hydro-lyase | dTDPglucose -> H2O + dTDP-4-oxo-6-deoxy-D-glucose | cytosol | 4.2.1.46 | gnl_DSMZ_unitig_0_quiver_consensus_375955_374903 | -
dTDP-4-dehydro-6-deoxy-D-glucose 3,5-epimerase | dTDP-4-oxo-6-deoxy-D-glucose <-> dTDP-4-oxo-L-rhamnose | cytosol | 5.1.3.13 | gnl_DSMZ_unitig_0_quiver_consensus_374007_373468 | -
dTDP-6-deoxy-L-mannose:NADP+ 4-oxidoreductase | NADP + dTDP-rhamnose <-> H+ + NADPH + dTDP-4-oxo-L-rhamnose | cytosol | 1.1.1.133 | gnl_DSMZ_unitig_0_quiver_consensus_373450_372596 | -
alpha-D-Hexose 1-phosphate 1,6-phosphomutase | alpha-D-Hexose 1-phosphate <-> alpha-D-Hexose 6-phosphate | cytosol | 5.4.2.2, 2.7.5.1 | gnl_DSMZ_unitig_0_quiver_consensus_6865532_6866815 | -
dTDP-6-deoxy-L-mannose:NADP+ 4-oxidoreductase | NADP + GDP-L-rhamnose <-> H+ + NADPH + GDP-4-oxo-L-rhamnose | cytosol | 1.1.1.133 | gnl_DSMZ_unitig_0_quiver_consensus_373450_372596 | -
alpha-D-glucose 1,6-phosphomutase | Glucose-1-phosphate <-> beta-D-Glucose 6-phosphate | cytosol | 5.4.2.2, 2.7.5.1 | gnl_DSMZ_unitig_0_quiver_consensus_6865532_6866815 | -
D-Ribose 1,5-phosphomutase | Ribose 1-phosphate <-> alpha-D-Ribose 5-phosphate | cytosol | 5.4.2.2, 2.7.5.1 | gnl_DSMZ_unitig_0_quiver_consensus_6865532_6866815 | -

Genes: gnl_DSMZ_unitig_0_quiver_consensus_6865532_6866815, gnl_DSMZ_unitig_0_quiver_consensus_374879_374007, gnl_DSMZ_unitig_0_quiver_consensus_375955_374903, gnl_DSMZ_unitig_0_quiver_consensus_374007_373468, gnl_DSMZ_unitig_0_quiver_consensus_373450_372596

Subsystem: dTDP-L-rhamnose biosynthesis